AGORA 1.03 Methyloversatilis universalis FAM5: Urea cycle
Organism: Methyloversatilis universalis FAM5
6 reactions and 8 genes.

- Acetyl-CoA + L-glutamate(1-) → N-acetyl-L-glutamate(2-) + CoA + H+ in the cytosol. N-acetylglutamate synthase (EC 2.3.1.1), encoded by 1000565.3.peg.2222 or 1000565.3.peg.2403.
- 2-acetamido-5-oxopentanoate + NADP+ + phosphate ⇌ N-acetyl-L-gamma-glutamyl phosphate(3-) + H+ + NADPH in the cytosol. N-acetyl-g-glutamyl-phosphate reductase (EC 1.2.1.38), encoded by 1000565.3.peg.2709.
- L-Glutamate 5-semialdehyde → 1-Pyrroline-5-carboxylate + H2O + H+ in the cytosol. L-Glutamate 5-Semialdehyde Dehydratase (Spontaneous), encoded by unknown gene.
- Carbamoyl phosphate + Ornithine ⇌ L-citrulline + H+ + phosphate in the cytosol. ornithine carbamoyltransferase (EC 2.1.3.3), encoded by g.3.peg.1133.
- H+ + Ornithine → CO2 + Putrescine in the cytosol. Ornithine Decarboxylase (EC 4.1.1.17), encoded by ((g.3.peg.1227)) or ((g.3.peg.6 or g.3.peg.2720)).
- S-Adenosylmethioninamine + Putrescine → 5-Methylthioadenosine + H+ + Spermidine in the cytosol. Spermidine Synthase (EC 2.5.1.16), encoded by g.3.peg.94.

Genes: 1000565.3.peg.2222, 1000565.3.peg.2403, 1000565.3.peg.2709, g.3.peg.1133, g.3.peg.1227, g.3.peg.6, g.3.peg.2720, g.3.peg.94